Cysteine and methionine metabolism in Lentilactobacillus buchneri ATCC 11577
Subsystem of Lactobacillus buchneri ATCC 11577 (Tjmoutinho/Lactobacillus), a genome-scale metabolic model of Lentilactobacillus buchneri ATCC 11577. It holds 17 reactions and 16 genes.
The model file names no subsystems; reactions are grouped by the subsystem or pathway that their identifiers have in BiGG, VMH, KEGG or MetaCyc, so a group may be only a fragment of its pathway.

reaction | equation | compartment | EC | gene rule | PMID
acetyl-CoA:L-serine O-acetyltransferase | Acetyl-CoA + L-Serine → CoA + O-Acetyl-L-serine | cytosol | 2.3.1.30 | 525318_._3_._peg_._116 | -
Methylthioadenosine methylthioribohydrolase | H2O + 5-Methylthioadenosine ⇌ Adenine + 5-Methylthio-D-ribose | cytosol | 3.2.2.16, 3.2.2.9 | 525318_._3_._peg_._2577 and 525318_._3_._peg_._2577 | -
S-Adenosyl-L-homocysteine homocysteinylribohydrolase | H2O + S-Adenosyl-homocysteine ⇌ Adenine + S-Ribosylhomocysteine | cytosol | 3.2.2.9 | 525318_._3_._peg_._2577 and 525318_._3_._peg_._2577 | -
L-Cysteine hydrogen-sulfide-lyase (deaminating; pyruvate-forming) | H2O + L-Cysteine → NH3 + Pyruvate + H+ + H2S | cytosol | 4.1.99.1, 4.4.1.1, 4.4.1.28 | 525318_._3_._peg_._117 or 525318_._3_._peg_._993 | -
O4-succinyl-L-homoserine:hydrogen sulfide S-(3-amino-3-carboxypropyl)transferase | H2S + O-Succinyl-L-homoserine → Succinate + Homocysteine | cytosol | 2.5.1.-, 2.5.1.48 | 525318_._3_._peg_._1263 | -
S-Adenosyl-L-methionine:L-homocysteine S-methyltransferase | S-Adenosyl-L-methionine + Homocysteine → S-Adenosyl-homocysteine + L-Methionine + H+ | cytosol | 2.1.1.10 | 525318_._3_._peg_._851 | -
S-Adenosyl-L-homocysteine hydrolase | H2O + S-Adenosyl-homocysteine ⇌ Homocysteine + Adenosine | cytosol | 3.3.1.1 | 525318_._3_._peg_._731 | -
5-Methyltetrahydropteroyltri-L-glutamate:L-homocysteine S-methyltransferase | Homocysteine + 5-Methyltetrahydropteroyltri-L-glutamate ⇌ L-Methionine + Tetrahydropteroyltri-L-glutamate | cytosol | 2.1.1.14 | 525318_._3_._peg_._102 | -
ATP:L-methionine S-adenosyltransferase | H2O + ATP + L-Methionine → Phosphate + PPi + S-Adenosyl-L-methionine + H+ | cytosol | 2.5.1.6 | 525318_._3_._peg_._2356 | -
2-keto-4-methylthiobutyrate transamination | L-Glutamate + 4-methylthio 2-oxobutyrate ⇌ 2-Oxoglutarate + L-Methionine | cytosol | 2.6.1.5, 2.6.1.57 | 525318_._3_._peg_._1669 | -
O-acetyl-L-homoserine:hydrogen sulfide S-(3-amino-3-carboxypropyl)transferase | H2S + O-Acetyl-L-homoserine → Acetate + Homocysteine | cytosol | 2.5.1.49, 4.2.99.10 | 525318_._3_._peg_._1263 | -
O-Acetyl-L-homoserine succinate-lyase (adding cysteine) | L-Cysteine + O-Acetyl-L-homoserine ⇌ Acetate + H+ + Cystathionine | cytosol | 2.5.1.48 | 525318_._3_._peg_._687 | -
Acetyl-CoA:L-homoserine O-acetyltransferase | Acetyl-CoA + L-Homoserine → CoA + O-Acetyl-L-homoserine | cytosol | 2.3.1.31 | 525318_._3_._peg_._1265 | -
O-acetyl-L-homoserine acetate-lyase (L-homocysteine forming) | H2S2O3 + O-Acetyl-L-homoserine + trdrd → Acetate + H+ + Sulfite + Homocysteine + trdox | cytosol | - | 525318_._3_._peg_._1263 | -
3-Mercaptolactate:NAD+ oxidoreductase | NAD + 3-Mercaptolactate ⇌ NADH + H+ + Mercaptopyruvate | cytosol | 1.1.1.27 | 525318_._3_._peg_._2675 or 525318_._3_._peg_._534 or 525318_._3_._peg_._895 | -
Succinyl-CoA:L-homoserine O-succinyltransferase | Succinyl-CoA + L-Homoserine → CoA + O-Succinyl-L-homoserine | cytosol | 2.3.1.46 | 525318_._3_._peg_._1262 | -
O-Succinyl-L-homoserine succinate-lyase (deaminating; 2-oxobutanoate-forming) | H2O + O-Succinyl-L-homoserine → NH3 + Succinate + H+ + 2-Oxobutyrate | cytosol | 2.5.1.48, 4.3.1.- | 525318_._3_._peg_._687 | -

Genes: 525318_._3_._peg_._116, 525318_._3_._peg_._2577, 525318_._3_._peg_._851, 525318_._3_._peg_._1263, 525318_._3_._peg_._102, 525318_._3_._peg_._117, 525318_._3_._peg_._993, 525318_._3_._peg_._2356, 525318_._3_._peg_._687, 525318_._3_._peg_._1265, 525318_._3_._peg_._2675, 525318_._3_._peg_._534, 525318_._3_._peg_._895, 525318_._3_._peg_._1669, 525318_._3_._peg_._731, 525318_._3_._peg_._1262